iAF1260 (opencobra/m_model_collection): Transport, Outer Membrane
Organism: Escherichia coli str. K-12 substr. MG1655
37 reactions and 20 genes.
The model file names no subsystems; reactions are grouped by the subsystem or pathway that their identifiers have in BiGG, VMH, KEGG or MetaCyc, so a group may be only a fragment of its pathway.

1. 1,4-alpha-D-glucan transport via diffusion (extracellular to periplasm) irreversible (14GLUCANtexi), EC 2.4.1.161
   1,4-alpha-D-glucan [extraorganism] => 1,4-alpha-D-glucan [periplasm]
   Genes: lamB

2. N-acetylneuraminate transport via diffusion (extracellular to periplasm) (ACNAMtex)
   N-Acetylneuraminate [extraorganism] <=> N-Acetylneuraminate [periplasm]
   Genes: nanC or ompC or ompF

3. adenosine transport via diffusion (extracellular to periplasm) (ADNtex)
   Adenosine [extraorganism] <=> Adenosine [periplasm]
   Genes: tsx

4. Adenosylcobalimin transport via ton system (extermal) (ADOCBLtonex)
   H+ [periplasm] + Adenosylcobalamin [extraorganism] => Adenosylcobalamin [periplasm] + H+ [cytosol]
   Genes: (exbD and exbB and tonB) and btuB

5. aerobactin secretion (to extracellular) (ARBTNtex)
   H+ [periplasm] + aerobactin minus Fe3 [periplasm] => H+ [cytosol] + aerobactin minus Fe3 [extraorganism]

6. aerobactin transport via ton system (extracellular) (ARBTNtonex)
   H+ [periplasm] + Aerobactin [extraorganism] => H+ [cytosol] + Aerobactin [periplasm]

7. Cobinamide transport via ton system (extermal) (CBItonex)
   H+ [periplasm] + Cobinamide [extraorganism] => Cobinamide [periplasm] + H+ [cytosol]
   Genes: (exbD and exbB and tonB) and btuB

8. Cob(1)alamin transport via ton system (extermal) (CBL1tonex)
   H+ [periplasm] + Cob(I)alamin [extraorganism] => H+ [cytosol] + Cob(I)alamin [periplasm]
   Genes: (exbD and exbB and tonB) and btuB

9. Coprogen transport via ton system (extracellular) (CPGNtonex)
   H+ [periplasm] + coprogen [extraorganism] => H+ [cytosol] + coprogen [periplasm]
   Genes: (exbD and exbB and tonB) and fhuE

10. copper transport out via proton antiport (CUt3)
   Cu+ [cytosol] + H+ [extraorganism] => Cu+ [extraorganism] + H+ [cytosol]
   Genes: cusB and cusC and cusA and cusF

11. deoxyadenosine transport via diffusion (extracellular to periplasm) (DADNtex)
   Deoxyadenosine [extraorganism] <=> Deoxyadenosine [periplasm]
   Genes: tsx

12. deoxycytidine transport via diffusion (extracellular to periplasm) (DCYTtex)
   Deoxycytidine [extraorganism] <=> Deoxycytidine [periplasm]
   Genes: tsx

13. Fatty acid (dodecanoate) transport via facilitated irreversible diffusion (extracellular to periplasm) (DDCAtexi)
   Dodecanoate (n-C12:0) [extraorganism] => Dodecanoate (n-C12:0) [periplasm]
   Genes: fadL

14. deoxyuridine transport via diffusion (extracellular to periplasm) (DURItex)
   Deoxyuridine [extraorganism] <=> Deoxyuridine [periplasm]
   Genes: tsx

15. ferric-dicitrate transport via ton system (extracellular) (FE3DCITtonex)
   H+ [periplasm] + Fe(III)dicitrate [extraorganism] => Fe(III)dicitrate [periplasm] + H+ [cytosol]
   Genes: fecA and (exbD and exbB and tonB)

16. ferric 2,3-dihydroxybenzoylserine transport via ton system (extracellular) (FE3DHBZStonex)
   H+ [periplasm] + ferric 2,3-dihydroxybenzoylserine [extraorganism] => ferric 2,3-dihydroxybenzoylserine [periplasm] + H+ [cytosol]
   Genes: ((exbD and exbB and tonB) and fiu) or ((exbD and exbB and tonB) and cirA)

17. Fe(III)hydroxamine transport via ton system (extracellular) (FE3HOXtonex)
   H+ [periplasm] + Fe(III)hydroxamate [extraorganism] => Fe(III)hydroxamate [periplasm] + H+ [cytosol]
   Genes: (exbD and exbB and tonB) and fhuA

18. ferrichrome transport via ton system (extracellular) (FECRMtonex)
   H+ [periplasm] + Ferrichrome [extraorganism] => Ferrichrome [periplasm] + H+ [cytosol]
   Genes: (exbD and exbB and tonB) and fhuA

19. Fe-enterobactin transport via ton system (extracellular) (FEENTERtonex)
   Fe-enterobactin [extraorganism] + H+ [periplasm] => H+ [cytosol] + Fe-enterobactin [periplasm]
   Genes: (exbD and exbB and tonB) and fepA

20. ferroxamine transport via ton system (extracellular) (FEOXAMtonex)
   H+ [periplasm] + ferroxamine [extraorganism] => H+ [cytosol] + ferroxamine [periplasm]
   Genes: (exbD and exbB and tonB) and fhuA

21. Guanine transport via diffusion (extracellular to periplasm) (GUAtex)
   Guanine [extraorganism] <=> Guanine [periplasm]
   Genes: tsx

22. Hexadecanoate transport via facilitated irreversible diffusion (extracellular to periplasm) (HDCAtexi)
   Hexadecanoate (n-C16:0) [extraorganism] => Hexadecanoate (n-C16:0) [periplasm]
   Genes: fadL

23. Hexadecenoate transport via facilitated irreversible diffusion (extracellular to periplasm) (HDCEAtexi)
   Hexadecenoate (n-C16:1) [extraorganism] => Hexadecenoate (n-C16:1) [periplasm]
   Genes: fadL

24. inosine transport via diffusion (extracellular to periplasm) (INStex)
   Inosine [extraorganism] <=> Inosine [periplasm]
   Genes: tsx

25. KDO(2)-lipid IV A transport via vector (periplasm to extracellular) (K2L4Atex)
   KDO(2)-lipid IV(A) [periplasm] => KDO(2)-lipid IV(A) [extraorganism]

26. maltohexaose transport via diffusion (extracellular to periplasm) irreversible (MALTHXtexi)
   Maltohexaose [extraorganism] => Maltohexaose [periplasm]
   Genes: lamB

27. maltopentaoseMaltotriose transport via diffusion (extracellular to periplasm) irreversible (MALTPTtexi)
   Maltopentaose [extraorganism] => Maltopentaose [periplasm]
   Genes: lamB

28. Maltotriose transport via diffusion (extracellular to periplasm) irreversible (MALTTRtexi)
   Maltotriose [extraorganism] => Maltotriose [periplasm]
   Genes: lamB

29. maltotetraoseMaltotriose transport via diffusion (extracellular to periplasm) irreversible (MALTTTRtexi)
   Maltotetraose [extraorganism] => Maltotetraose [periplasm]
   Genes: lamB

30. maltoseMaltotriose transport via diffusion (extracellular to periplasm) irreversible (MALTtexi)
   Maltose [extraorganism] => Maltose [periplasm]
   Genes: lamB

31. myo-inositol phosphate transport via diffusion (extracellular to periplasm) (MINOHPtexi)
   myo-Inositol hexakisphosphate [extraorganism] => myo-Inositol hexakisphosphate [periplasm]

32. Octadecanoate transport via facilitated irreversible diffusion (extracellular to periplasm) (OCDCAtexi)
   octadecanoate (n-C18:0) [extraorganism] => octadecanoate (n-C18:0) [periplasm]
   Genes: fadL

33. Octadecenoate (n-C18:1) transport via facilitated irreversible diffusion (extracellular to periplasm) (OCDCEAtexi)
   octadecenoate (n-C18:1) [extraorganism] => octadecenoate (n-C18:1) [periplasm]
   Genes: fadL

34. protoheme transport irreversible out via diffusion (periplasm to extracellular) (PHEMEtiex)
   Protoheme [periplasm] => Protoheme [extraorganism]

35. Tetradecanoate transport via facilitated irreversible diffusion (extracellular to periplasm) (TTDCAtexi)
   tetradecanoate (n-C14:0) [extraorganism] => tetradecanoate (n-C14:0) [periplasm]
   Genes: fadL

36. Tetradecenoate transport via facilitated irreversible diffusion (extracellular to periplasm) (TTDCEAtexi)
   tetradecenoate (n-C14:1) [extraorganism] => tetradecenoate (n-C14:1) [periplasm]
   Genes: fadL

37. uridine transport via diffusion (extracellular to periplasm) (URItex)
   Uridine [extraorganism] <=> Uridine [periplasm]
   Genes: tsx